Cardiolipin Biosynthesis CL(i-15:0/i-19:0/a-21:0/i-21:0) (SMP0526180, PW554412)

Organism: Mus musculus
Category: Metabolite Pathway / Metabolic
Propagated by homology from PW496240

Description
Cardiolipin (CL) is an important component of the inner mitochondrial membrane where it constitutes about 20% of the total lipid composition. It is essential for the optimal function of numerous enzymes that are involved in mitochondrial energy metabolism (Wikipedia). Cardiolipin biosynthesis occurs mainly in the mitochondria, but there also exists an alternative synthesis route for CDP-diacylglycerol that takes place in the endoplasmic reticulum. This second route may supplement this pathway. All membrane-localized enzymes are coloured dark green in the image. First, dihydroxyacetone phosphate (or glycerone phosphate) from glycolysis is used by the cytosolic enzyme glycerol-3-phosphate dehydrogenase [NAD(+)] to synthesize sn-glycerol 3-phosphate. Second, the mitochondrial outer membrane enzyme glycerol-3-phosphate acyltransferase esterifies an acyl-group to the sn-1 position of sn-glycerol 3-phosphate to form 1-acyl-sn-glycerol 3-phosphate (lysophosphatidic acid or LPA). Third, the enzyme 1-acyl-sn-glycerol-3-phosphate acyltransferase converts LPA into phosphatidic acid (PA or 1,2-diacyl-sn-glycerol 3-phosphate) by esterifying an acyl-group to the sn-2 position of the glycerol backbone. PA is then transferred to the inner mitochondrial membrane to continue cardiolipin synthesis. Fourth, magnesium-dependent phosphatidate cytidylyltransferase catalyzes the conversion of PA into CDP-diacylglycerol. Fifth, CDP-diacylglycerol--glycerol-3-phosphate 3-phosphatidyltransferase synthesizes phosphatidylglycerophosphate (PGP). Sixth, phosphatidylglycerophosphatase and protein-tyrosine phosphatase dephosphorylates PGP to form phosphatidylglycerol (PG). Last, cardiolipin synthase catalyzes the synthesis of cardiolipin by transferring a phosphatidyl group from a second CDP-diacylglycerol to PG. It requires a divalent metal cation cofactor.

Reactions among these elements
1. Dihydroxyacetone phosphate + NADH => Glycerol 3-phosphate + NAD; enzyme: Glycerol-3-phosphate dehydrogenase [NAD(+)], cytoplasmic (Gpd1)
2. Isopentadecanoyl-CoA + Glycerol 3-phosphate => Coenzyme A + LysoPA(i-15:0/0:0); enzyme: Glycerol-3-phosphate acyltransferase

Proteins
Glycerol-3-phosphate dehydrogenase [NAD(+)], cytoplasmic (Gpd1, P13707); Glycerol-3-phosphate dehydrogenase [NAD(+)], cytoplasmic (Gpd1, Q5DTS5); 1-Acyl-sn-glycerol-3-phosphate acyltransferase epsilon (Agpat5, Q9D1E8); 1-acyl-sn-glycerol-3-phosphate acyltransferase epsilon (Agpat5, Q8CGN6); Phosphatidate cytidylyltransferase 2 (Cds2, Q99L43); Phosphatidate cytidylyltransferase 2 (Cds2, Q6NSU1); CDP-diacylglycerol--glycerol-3-phosphate 3-phosphatidyltransferase, mitochondrial (Pgs1, Q8BHF7); CDP-diacylglycerol--glycerol-3-phosphate 3-phosphatidyltransferase, mitochondrial (Pgs1, Q8R4R7); Phosphatidylglycerophosphatase and protein-tyrosine phosphatase 1 (Ptpmt1, Q66GT5); Phosphatidylglycerophosphatase and protein-tyrosine phosphatase 1 (Ptpmt1, Q9D622); Glycerol-3-phosphate acyltransferase; Cardiolipin synthase

Genes in the diagram
Gpam, Crls1

Metabolites
CDP-DG(a-21:0/i-21:0); CDP-DG(i-15:0/i-19:0); Coenzyme A; Cytidine monophosphate; Cytidine triphosphate; Dihydroxyacetone phosphate; Glycerol 3-phosphate; Hydrogen Ion; Isononadecanoyl-CoA; Isopentadecanoyl-CoA; LysoPA(i-15:0/0:0); NAD; NADH; PG(16:0/16:0); Phosphate; Pyrophosphate; Water

References
PMID 3027100, PMID 3755721, PMID 3015943, PMID 1721057, PMID 16682971, PMID 16141072